Glycerophospholipid metabolism in Saccharomyces cerevisiae S288C (part 3 of 9)
Subsystem of wMC1 (hongzhonglu/digital_cell_course), a genome-scale metabolic model of Saccharomyces cerevisiae S288C. It holds 778 reactions and 41 genes.
The model file names no subsystems; reactions are grouped by the subsystem or pathway that their identifiers have in BiGG, VMH, KEGG or MetaCyc, so a group may be only a fragment of its pathway.

210. LPI phospholipase B (18:1), cell envelope (No1) (r_3081No1)
   H2O [cell envelope] + 1-acylglycerophosphoinositol (18:1) [cell envelope] + 2.61684e-07 prot_Q08108 [cytoplasm] → H+ [cell envelope] + oleate [cell envelope] + 1-(sn-glycero-3-phospho)-1D-myo-inositol [cell envelope]
   Genes: PLB3 [YOL011W]

211. PI phospholipase B (1-16:0, 2-18:1), cell envelope (No1) (r_3074No1)
   1-phosphatidyl-1D-myo-inositol (1-16:0, 2-18:1) [cell envelope] + H2O [cell envelope] + 2.61684e-07 prot_Q08108 [cytoplasm] → H+ [cell envelope] + oleate [cell envelope] + 1-acylglycerophosphoinositol (16:0) [cell envelope]
   Genes: PLB3 [YOL011W]

212. PI phospholipase B (1-16:1, 2-18:1), cell envelope (No1) (r_3075No1)
   1-phosphatidyl-1D-myo-inositol (1-16:1, 2-18:1) [cell envelope] + H2O [cell envelope] + 2.61684e-07 prot_Q08108 [cytoplasm] → H+ [cell envelope] + oleate [cell envelope] + 1-acylglycerophosphoinositol (16:1) [cell envelope]
   Genes: PLB3 [YOL011W]

213. PI phospholipase B (1-18:0, 2-18:1), cell envelope (No1) (r_3076No1)
   1-phosphatidyl-1D-myo-inositol (1-18:0, 2-18:1) [cell envelope] + H2O [cell envelope] + 2.61684e-07 prot_Q08108 [cytoplasm] → H+ [cell envelope] + oleate [cell envelope] + 1-acylglycerophosphoinositol (18:0) [cell envelope]
   Genes: PLB3 [YOL011W]

214. PI phospholipase B (1-18:1, 2-18:1), cell envelope (No1) (r_3077No1)
   1-phosphatidyl-1D-myo-inositol (1-18:1, 2-18:1) [cell envelope] + H2O [cell envelope] + 2.61684e-07 prot_Q08108 [cytoplasm] → H+ [cell envelope] + oleate [cell envelope] + 1-acylglycerophosphoinositol (18:1) [cell envelope]
   Genes: PLB3 [YOL011W]

215. PC phospholipase D (1-16:0, 2-16:1), cell envelope (No1) (r_3104No1)
   phosphatidylcholine (1-16:0, 2-16:1) [cell envelope] + H2O [cell envelope] + 0.000298686 prot_P36126 [cytoplasm] → choline [cell envelope] + H+ [cell envelope] + phosphatidate (1-16:0, 2-16:1) [cell envelope]
   Genes: SPO14 [YKR031C]

216. PC phospholipase D (1-16:1, 2-16:1), cell envelope (No1) (r_3105No1)
   H2O [cell envelope] + phosphatidylcholine (1-16:1, 2-16:1) [cell envelope] + 0.000298686 prot_P36126 [cytoplasm] → choline [cell envelope] + H+ [cell envelope] + phosphatidate (1-16:1, 2-16:1) [cell envelope]
   Genes: SPO14 [YKR031C]

217. PC phospholipase D (1-18:0, 2-16:1), cell envelope (No1) (r_3106No1)
   H2O [cell envelope] + phosphatidylcholine (1-18:0, 2-16:1) [cell envelope] + 0.000298686 prot_P36126 [cytoplasm] → choline [cell envelope] + H+ [cell envelope] + phosphatidate (1-18:0, 2-16:1) [cell envelope]
   Genes: SPO14 [YKR031C]

218. PC phospholipase D (1-18:1, 2-16:1), cell envelope (No1) (r_3107No1)
   H2O [cell envelope] + phosphatidylcholine (1-18:1, 2-16:1) [cell envelope] + 0.000298686 prot_P36126 [cytoplasm] → choline [cell envelope] + H+ [cell envelope] + phosphatidate (1-18:1, 2-16:1) [cell envelope]
   Genes: SPO14 [YKR031C]

219. PC phospholipase D (1-16:0, 2-18:1), cell envelope (No1) (r_3108No1)
   H2O [cell envelope] + phosphatidylcholine (1-16:0, 2-18:1) [cell envelope] + 0.000298686 prot_P36126 [cytoplasm] → choline [cell envelope] + H+ [cell envelope] + phosphatidate (1-16:0, 2-18:1) [cell envelope]
   Genes: SPO14 [YKR031C]

220. PC phospholipase D (1-16:1, 2-18:1), cell envelope (No1) (r_3109No1)
   H2O [cell envelope] + phosphatidylcholine (1-16:1, 2-18:1) [cell envelope] + 0.000298686 prot_P36126 [cytoplasm] → choline [cell envelope] + H+ [cell envelope] + phosphatidate (1-16:1, 2-18:1) [cell envelope]
   Genes: SPO14 [YKR031C]

221. PC phospholipase D (1-18:0, 2-18:1), cell envelope (No1) (r_3110No1)
   H2O [cell envelope] + phosphatidylcholine (1-18:0, 2-18:1) [cell envelope] + 0.000298686 prot_P36126 [cytoplasm] → choline [cell envelope] + H+ [cell envelope] + phosphatidate (1-18:0, 2-18:1) [cell envelope]
   Genes: SPO14 [YKR031C]

222. PC phospholipase D (1-18:1, 2-18:1), cell envelope (No1) (r_3111No1)
   H2O [cell envelope] + phosphatidylcholine (1-18:1, 2-18:1) [cell envelope] + 0.000298686 prot_P36126 [cytoplasm] → choline [cell envelope] + H+ [cell envelope] + phosphatidate (1-18:1, 2-18:1) [cell envelope]
   Genes: SPO14 [YKR031C]

223. DGPP phosphatase (1-16:0, 2-16:1), vacuolar membrane (No1) (r_3224No1)
   H2O [vacuolar membrane] + 1,2-diacylglycerol 3-diphosphate (1-16:0, 2-16:1) [vacuolar membrane] + 2.87346e-06 prot_Q05521 [cytoplasm] → phosphatidate (1-16:0, 2-16:1) [vacuolar membrane] + phosphate [vacuolar membrane] + H+ [vacuolar membrane]
   Genes: DPP1 [YDR284C]

224. PA phosphatase (1-16:0, 2-16:1), vacuolar membrane (No1) (r_2352No1)
   phosphatidate (1-16:0, 2-16:1) [vacuolar membrane] + H2O [vacuolar membrane] + 2.87346e-06 prot_Q05521 [cytoplasm] → phosphate [vacuolar membrane] + diglyceride (1-16:0, 2-16:1) [vacuolar membrane]
   Genes: DPP1 [YDR284C]

225. DGPP phosphatase (1-16:1, 2-16:1), vacuolar membrane (No1) (r_3225No1)
   H2O [vacuolar membrane] + 1,2-diacylglycerol 3-diphosphate (1-16:1, 2-16:1) [vacuolar membrane] + 2.87346e-06 prot_Q05521 [cytoplasm] → phosphate [vacuolar membrane] + phosphatidate (1-16:1, 2-16:1) [vacuolar membrane] + H+ [vacuolar membrane]
   Genes: DPP1 [YDR284C]

226. PA phosphatase (1-16:1, 2-16:1), vacuolar membrane (No1) (r_2354No1)
   H2O [vacuolar membrane] + phosphatidate (1-16:1, 2-16:1) [vacuolar membrane] + 2.87346e-06 prot_Q05521 [cytoplasm] → phosphate [vacuolar membrane] + diglyceride (1-16:1, 2-16:1) [vacuolar membrane]
   Genes: DPP1 [YDR284C]

227. DGPP phosphatase (1-18:0, 2-16:1), vacuolar membrane (No1) (r_3226No1)
   H2O [vacuolar membrane] + 1,2-diacylglycerol 3-diphosphate (1-18:0, 2-16:1) [vacuolar membrane] + 2.87346e-06 prot_Q05521 [cytoplasm] → phosphate [vacuolar membrane] + phosphatidate (1-18:0, 2-16:1) [vacuolar membrane] + H+ [vacuolar membrane]
   Genes: DPP1 [YDR284C]

228. PA phosphatase (1-18:0, 2-16:1), vacuolar membrane (No1) (r_2356No1)
   H2O [vacuolar membrane] + phosphatidate (1-18:0, 2-16:1) [vacuolar membrane] + 2.87346e-06 prot_Q05521 [cytoplasm] → phosphate [vacuolar membrane] + diglyceride (1-18:0, 2-16:1) [vacuolar membrane]
   Genes: DPP1 [YDR284C]

229. DGPP phosphatase (1-18:1, 2-16:1), vacuolar membrane (No1) (r_3227No1)
   H2O [vacuolar membrane] + 1,2-diacylglycerol 3-diphosphate (1-18:1, 2-16:1) [vacuolar membrane] + 2.87346e-06 prot_Q05521 [cytoplasm] → phosphate [vacuolar membrane] + phosphatidate (1-18:1, 2-16:1) [vacuolar membrane] + H+ [vacuolar membrane]
   Genes: DPP1 [YDR284C]

230. PA phosphatase (1-18:1, 2-16:1), vacuolar membrane (No1) (r_2358No1)
   H2O [vacuolar membrane] + phosphatidate (1-18:1, 2-16:1) [vacuolar membrane] + 2.87346e-06 prot_Q05521 [cytoplasm] → phosphate [vacuolar membrane] + diglyceride (1-18:1, 2-16:1) [vacuolar membrane]
   Genes: DPP1 [YDR284C]

231. DGPP phosphatase (1-16:0, 2-18:1), vacuolar membrane (No1) (r_3228No1)
   H2O [vacuolar membrane] + 1,2-diacylglycerol 3-diphosphate (1-16:0, 2-18:1) [vacuolar membrane] + 2.87346e-06 prot_Q05521 [cytoplasm] → phosphate [vacuolar membrane] + phosphatidate (1-16:0, 2-18:1) [vacuolar membrane] + H+ [vacuolar membrane]
   Genes: DPP1 [YDR284C]

232. PA phosphatase (1-16:0, 2-18:1), vacuolar membrane (No1) (r_2353No1)
   H2O [vacuolar membrane] + phosphatidate (1-16:0, 2-18:1) [vacuolar membrane] + 2.87346e-06 prot_Q05521 [cytoplasm] → phosphate [vacuolar membrane] + diglyceride (1-16:0, 2-18:1) [vacuolar membrane]
   Genes: DPP1 [YDR284C]

233. DGPP phosphatase (1-16:1, 2-18:1), vacuolar membrane (No1) (r_3229No1)
   H2O [vacuolar membrane] + 1,2-diacylglycerol 3-diphosphate (1-16:1, 2-18:1) [vacuolar membrane] + 2.87346e-06 prot_Q05521 [cytoplasm] → phosphate [vacuolar membrane] + phosphatidate (1-16:1, 2-18:1) [vacuolar membrane] + H+ [vacuolar membrane]
   Genes: DPP1 [YDR284C]

234. PA phosphatase (1-16:1, 2-18:1), vacuolar membrane (No1) (r_2355No1)
   H2O [vacuolar membrane] + phosphatidate (1-16:1, 2-18:1) [vacuolar membrane] + 2.87346e-06 prot_Q05521 [cytoplasm] → phosphate [vacuolar membrane] + diglyceride (1-16:1, 2-18:1) [vacuolar membrane]
   Genes: DPP1 [YDR284C]

235. DGPP phosphatase (1-18:0, 2-18:1), vacuolar membrane (No1) (r_3230No1)
   H2O [vacuolar membrane] + 1,2-diacylglycerol 3-diphosphate (1-18:0, 2-18:1) [vacuolar membrane] + 2.87346e-06 prot_Q05521 [cytoplasm] → phosphate [vacuolar membrane] + phosphatidate (1-18:0, 2-18:1) [vacuolar membrane] + H+ [vacuolar membrane]
   Genes: DPP1 [YDR284C]

236. PA phosphatase (1-18:0, 2-18:1), vacuolar membrane (No1) (r_2357No1)
   H2O [vacuolar membrane] + phosphatidate (1-18:0, 2-18:1) [vacuolar membrane] + 2.87346e-06 prot_Q05521 [cytoplasm] → phosphate [vacuolar membrane] + diglyceride (1-18:0, 2-18:1) [vacuolar membrane]
   Genes: DPP1 [YDR284C]

237. DGPP phosphatase (1-18:1, 2-18:1), vacuolar membrane (No1) (r_3231No1)
   H2O [vacuolar membrane] + 1,2-diacylglycerol 3-diphosphate (1-18:1, 2-18:1) [vacuolar membrane] + 2.87346e-06 prot_Q05521 [cytoplasm] → phosphate [vacuolar membrane] + phosphatidate (1-18:1, 2-18:1) [vacuolar membrane] + H+ [vacuolar membrane]
   Genes: DPP1 [YDR284C]

238. PA phosphatase (1-18:1, 2-18:1), vacuolar membrane (No1) (r_2359No1)
   H2O [vacuolar membrane] + phosphatidate (1-18:1, 2-18:1) [vacuolar membrane] + 2.87346e-06 prot_Q05521 [cytoplasm] → phosphate [vacuolar membrane] + diglyceride (1-18:1, 2-18:1) [vacuolar membrane]
   Genes: DPP1 [YDR284C]

239. lysoPA phosphatase (16:0), vacuolar membrane (No1) (r_3244No1)
   H2O [vacuolar membrane] + 1-acyl-sn-glycerol 3-phosphate (16:0) [vacuolar membrane] + 2.87346e-06 prot_Q05521 [cytoplasm] → phosphate [vacuolar membrane] + 1-monoglyceride (16:0) [vacuolar membrane]
   Genes: DPP1 [YDR284C]

240. lysoPA phosphatase (16:1), vacuolar membrane (No1) (r_3245No1)
   H2O [vacuolar membrane] + 1-acyl-sn-glycerol 3-phosphate (16:1) [vacuolar membrane] + 2.87346e-06 prot_Q05521 [cytoplasm] → phosphate [vacuolar membrane] + 1-monoglyceride (16:1) [vacuolar membrane]
   Genes: DPP1 [YDR284C]

241. lysoPA phosphatase (18:0), vacuolar membrane (No1) (r_3246No1)
   H2O [vacuolar membrane] + 1-acyl-sn-glycerol 3-phosphate (18:0) [vacuolar membrane] + 2.87346e-06 prot_Q05521 [cytoplasm] → phosphate [vacuolar membrane] + 1-monoglyceride (18:0) [vacuolar membrane]
   Genes: DPP1 [YDR284C]

242. lysoPA phosphatase (18:1), vacuolar membrane (No1) (r_3247No1)
   H2O [vacuolar membrane] + 1-acyl-sn-glycerol 3-phosphate (18:1) [vacuolar membrane] + 2.87346e-06 prot_Q05521 [cytoplasm] → phosphate [vacuolar membrane] + 1-monoglyceride (18:1) [vacuolar membrane]
   Genes: DPP1 [YDR284C]

243. TAG lipase (1-16:0, 2-16:1, 3-16:0), lipid particle (arm) (arm_r_3264)
   triglyceride (1-16:0, 2-16:1, 3-16:0) + H2O → pmet_r_3264  (lipid particle)
   Genes: LDH1 [YBR204C] or TGL4 [YKR089C] or TGL3 [YMR313C] or TGL5 [YOR081C] or ATG15 [YCR068W]

244. TAG lipase (1-16:0, 2-16:1, 3-16:1), lipid particle (arm) (arm_r_3265)
   triglyceride (1-16:0, 2-16:1, 3-16:1) + H2O → pmet_r_3265  (lipid particle)
   Genes: LDH1 [YBR204C] or TGL4 [YKR089C] or TGL3 [YMR313C] or TGL5 [YOR081C]

245. TAG lipase (1-16:0, 2-16:1, 3-18:0), lipid particle (arm) (arm_r_3266)
   triglyceride (1-16:0, 2-16:1, 3-18:0) + H2O → pmet_r_3266  (lipid particle)
   Genes: LDH1 [YBR204C] or TGL4 [YKR089C] or TGL3 [YMR313C] or TGL5 [YOR081C]

246. TAG lipase (1-16:0, 2-16:1, 3-18:1), lipid particle (arm) (arm_r_3267)
   triglyceride (1-16:0, 2-16:1, 3-18:1) + H2O → pmet_r_3267  (lipid particle)
   Genes: LDH1 [YBR204C] or TGL4 [YKR089C] or TGL3 [YMR313C] or TGL5 [YOR081C]

247. TAG lipase (1-16:1, 2-16:1, 3-16:0), lipid particle (arm) (arm_r_3268)
   triglyceride (1-16:1, 2-16:1, 3-16:0) + H2O → pmet_r_3268  (lipid particle)
   Genes: LDH1 [YBR204C] or TGL4 [YKR089C] or TGL3 [YMR313C] or TGL5 [YOR081C]

248. TAG lipase (1-16:1, 2-16:1, 3-16:1), lipid particle (arm) (arm_r_3269)
   triglyceride (1-16:1, 2-16:1, 3-16:1) + H2O → pmet_r_3269  (lipid particle)
   Genes: LDH1 [YBR204C] or TGL4 [YKR089C] or TGL3 [YMR313C] or TGL5 [YOR081C]

249. TAG lipase (1-16:1, 2-16:1, 3-18:0), lipid particle (arm) (arm_r_3270)
   triglyceride (1-16:1, 2-16:1, 3-18:0) + H2O → pmet_r_3270  (lipid particle)
   Genes: LDH1 [YBR204C] or TGL4 [YKR089C] or TGL3 [YMR313C] or TGL5 [YOR081C]

250. TAG lipase (1-16:1, 2-16:1, 3-18:1), lipid particle (arm) (arm_r_3271)
   triglyceride (1-16:1, 2-16:1, 3-18:1) + H2O → pmet_r_3271  (lipid particle)
   Genes: LDH1 [YBR204C] or TGL4 [YKR089C] or TGL3 [YMR313C] or TGL5 [YOR081C]

251. TAG lipase (1-18:0, 2-16:1, 3-16:0), lipid particle (arm) (arm_r_3272)
   triglyceride (1-18:0, 2-16:1, 3-16:0) + H2O → pmet_r_3272  (lipid particle)
   Genes: LDH1 [YBR204C] or TGL4 [YKR089C] or TGL3 [YMR313C] or TGL5 [YOR081C]

252. TAG lipase (1-18:0, 2-16:1, 3-16:1), lipid particle (arm) (arm_r_3273)
   triglyceride (1-18:0, 2-16:1, 3-16:1) + H2O → pmet_r_3273  (lipid particle)
   Genes: LDH1 [YBR204C] or TGL4 [YKR089C] or TGL3 [YMR313C] or TGL5 [YOR081C]

253. TAG lipase (1-18:0, 2-16:1, 3-18:0), lipid particle (arm) (arm_r_3274)
   triglyceride (1-18:0, 2-16:1, 3-18:0) + H2O → pmet_r_3274  (lipid particle)
   Genes: LDH1 [YBR204C] or TGL4 [YKR089C] or TGL3 [YMR313C] or TGL5 [YOR081C]

254. TAG lipase (1-18:0, 2-16:1, 3-18:1), lipid particle (arm) (arm_r_3275)
   triglyceride (1-18:0, 2-16:1, 3-18:1) + H2O → pmet_r_3275  (lipid particle)
   Genes: LDH1 [YBR204C] or TGL4 [YKR089C] or TGL3 [YMR313C] or TGL5 [YOR081C]

255. TAG lipase (1-18:1, 2-16:1, 3-16:0), lipid particle (arm) (arm_r_3276)
   triglyceride (1-18:1, 2-16:1, 3-16:0) + H2O → pmet_r_3276  (lipid particle)
   Genes: LDH1 [YBR204C] or TGL4 [YKR089C] or TGL3 [YMR313C] or TGL5 [YOR081C]

256. TAG lipase (1-18:1, 2-16:1, 3-16:1), lipid particle (arm) (arm_r_3277)
   triglyceride (1-18:1, 2-16:1, 3-16:1) + H2O → pmet_r_3277  (lipid particle)
   Genes: LDH1 [YBR204C] or TGL4 [YKR089C] or TGL3 [YMR313C] or TGL5 [YOR081C]

257. TAG lipase (1-18:1, 2-16:1, 3-18:0), lipid particle (arm) (arm_r_3278)
   triglyceride (1-18:1, 2-16:1, 3-18:0) + H2O → pmet_r_3278  (lipid particle)
   Genes: LDH1 [YBR204C] or TGL4 [YKR089C] or TGL3 [YMR313C] or TGL5 [YOR081C]

258. TAG lipase (1-18:1, 2-16:1, 3-18:1), lipid particle (arm) (arm_r_3279)
   triglyceride (1-18:1, 2-16:1, 3-18:1) + H2O → pmet_r_3279  (lipid particle)
   Genes: LDH1 [YBR204C] or TGL4 [YKR089C] or TGL3 [YMR313C] or TGL5 [YOR081C]

259. TAG lipase (1-16:0, 2-18:1, 3-16:0), lipid particle (arm) (arm_r_3280)
   triglyceride (1-16:0, 2-18:1, 3-16:0) + H2O → pmet_r_3280  (lipid particle)
   Genes: LDH1 [YBR204C] or TGL4 [YKR089C] or TGL3 [YMR313C] or TGL5 [YOR081C]

260. TAG lipase (1-16:0, 2-18:1, 3-16:1), lipid particle (arm) (arm_r_3281)
   triglyceride (1-16:0, 2-18:1, 3-16:1) + H2O → pmet_r_3281  (lipid particle)
   Genes: LDH1 [YBR204C] or TGL4 [YKR089C] or TGL3 [YMR313C] or TGL5 [YOR081C]

261. TAG lipase (1-16:0, 2-18:1, 3-18:0), lipid particle (arm) (arm_r_3282)
   triglyceride (1-16:0, 2-18:1, 3-18:0) + H2O → pmet_r_3282  (lipid particle)
   Genes: LDH1 [YBR204C] or TGL4 [YKR089C] or TGL3 [YMR313C] or TGL5 [YOR081C]

262. TAG lipase (1-16:0, 2-18:1, 3-18:1), lipid particle (arm) (arm_r_3283)
   triglyceride (1-16:0, 2-18:1, 3-18:1) + H2O → pmet_r_3283  (lipid particle)
   Genes: LDH1 [YBR204C] or TGL4 [YKR089C] or TGL3 [YMR313C] or TGL5 [YOR081C]

263. TAG lipase (1-16:1, 2-18:1, 3-16:0), lipid particle (arm) (arm_r_3284)
   triglyceride (1-16:1, 2-18:1, 3-16:0) + H2O → pmet_r_3284  (lipid particle)
   Genes: LDH1 [YBR204C] or TGL4 [YKR089C] or TGL3 [YMR313C] or TGL5 [YOR081C]

264. TAG lipase (1-16:1, 2-18:1, 3-16:1), lipid particle (arm) (arm_r_3285)
   triglyceride (1-16:1, 2-18:1, 3-16:1) + H2O → pmet_r_3285  (lipid particle)
   Genes: LDH1 [YBR204C] or TGL4 [YKR089C] or TGL3 [YMR313C] or TGL5 [YOR081C]

265. TAG lipase (1-16:1, 2-18:1, 3-18:0), lipid particle (arm) (arm_r_3286)
   triglyceride (1-16:1, 2-18:1, 3-18:0) + H2O → pmet_r_3286  (lipid particle)
   Genes: LDH1 [YBR204C] or TGL4 [YKR089C] or TGL3 [YMR313C] or TGL5 [YOR081C]

266. TAG lipase (1-16:1, 2-18:1, 3-18:1), lipid particle (arm) (arm_r_3287)
   triglyceride (1-16:1, 2-18:1, 3-18:1) + H2O → pmet_r_3287  (lipid particle)
   Genes: LDH1 [YBR204C] or TGL4 [YKR089C] or TGL3 [YMR313C] or TGL5 [YOR081C]

267. TAG lipase (1-18:0, 2-18:1, 3-16:0), lipid particle (arm) (arm_r_3288)
   triglyceride (1-18:0, 2-18:1, 3-16:0) + H2O → pmet_r_3288  (lipid particle)
   Genes: LDH1 [YBR204C] or TGL4 [YKR089C] or TGL3 [YMR313C] or TGL5 [YOR081C]

268. TAG lipase (1-18:0, 2-18:1, 3-16:1), lipid particle (arm) (arm_r_3289)
   triglyceride (1-18:0, 2-18:1, 3-16:1) + H2O → pmet_r_3289  (lipid particle)
   Genes: LDH1 [YBR204C] or TGL4 [YKR089C] or TGL3 [YMR313C] or TGL5 [YOR081C]

269. TAG lipase (1-18:0, 2-18:1, 3-18:0), lipid particle (arm) (arm_r_3290)
   triglyceride (1-18:0, 2-18:1, 3-18:0) + H2O → pmet_r_3290  (lipid particle)
   Genes: LDH1 [YBR204C] or TGL4 [YKR089C] or TGL3 [YMR313C] or TGL5 [YOR081C]

270. TAG lipase (1-18:0, 2-18:1, 3-18:1), lipid particle (arm) (arm_r_3291)
   triglyceride (1-18:0, 2-18:1, 3-18:1) + H2O → pmet_r_3291  (lipid particle)
   Genes: LDH1 [YBR204C] or TGL4 [YKR089C] or TGL3 [YMR313C] or TGL5 [YOR081C]

271. TAG lipase (1-18:1, 2-18:1, 3-16:0), lipid particle (arm) (arm_r_3292)
   triglyceride (1-18:1, 2-18:1, 3-16:0) + H2O → pmet_r_3292  (lipid particle)
   Genes: LDH1 [YBR204C] or TGL4 [YKR089C] or TGL3 [YMR313C] or TGL5 [YOR081C]

272. TAG lipase (1-18:1, 2-18:1, 3-16:1), lipid particle (arm) (arm_r_3293)
   triglyceride (1-18:1, 2-18:1, 3-16:1) + H2O → pmet_r_3293  (lipid particle)
   Genes: LDH1 [YBR204C] or TGL4 [YKR089C] or TGL3 [YMR313C] or TGL5 [YOR081C]

273. TAG lipase (1-18:1, 2-18:1, 3-18:0), lipid particle (arm) (arm_r_3294)
   triglyceride (1-18:1, 2-18:1, 3-18:0) + H2O → pmet_r_3294  (lipid particle)
   Genes: LDH1 [YBR204C] or TGL4 [YKR089C] or TGL3 [YMR313C] or TGL5 [YOR081C]

274. TAG lipase (1-18:1, 2-18:1, 3-18:1), lipid particle (arm) (arm_r_3295)
   triglyceride (1-18:1, 2-18:1, 3-18:1) + H2O → pmet_r_3295  (lipid particle)
   Genes: LDH1 [YBR204C] or TGL4 [YKR089C] or TGL3 [YMR313C] or TGL5 [YOR081C]

275. PC phospholipase A2 (1-16:0, 2-16:1), lipid particle (No1) (r_3316No1)
   H2O [lipid particle] + phosphatidylcholine (1-16:0, 2-16:1) [lipid particle] + 2.25836e-05 prot_P36165 [cytoplasm] → H+ [lipid particle] + palmitoleate [lipid particle] + 1-acylglycerophosphocholine (16:0) [lipid particle]
   Genes: TGL4 [YKR089C]

276. PC phospholipase A2 (1-16:1, 2-16:1), lipid particle (No1) (r_3317No1)
   H2O [lipid particle] + phosphatidylcholine (1-16:1, 2-16:1) [lipid particle] + 2.25836e-05 prot_P36165 [cytoplasm] → H+ [lipid particle] + palmitoleate [lipid particle] + 1-acylglycerophosphocholine (16:1) [lipid particle]
   Genes: TGL4 [YKR089C]

277. PC phospholipase A2 (1-18:0, 2-16:1), lipid particle (No1) (r_3318No1)
   H2O [lipid particle] + phosphatidylcholine (1-18:0, 2-16:1) [lipid particle] + 2.25836e-05 prot_P36165 [cytoplasm] → H+ [lipid particle] + palmitoleate [lipid particle] + 1-acylglycerophosphocholine (18:0) [lipid particle]
   Genes: TGL4 [YKR089C]

278. PC phospholipase A2 (1-18:1, 2-16:1), lipid particle (No1) (r_3319No1)
   H2O [lipid particle] + phosphatidylcholine (1-18:1, 2-16:1) [lipid particle] + 2.25836e-05 prot_P36165 [cytoplasm] → H+ [lipid particle] + palmitoleate [lipid particle] + 1-acylglycerophosphocholine (18:1) [lipid particle]
   Genes: TGL4 [YKR089C]

279. PC phospholipase A2 (1-16:0, 2-18:1), lipid particle (No1) (r_3320No1)
   H2O [lipid particle] + phosphatidylcholine (1-16:0, 2-18:1) [lipid particle] + 2.25836e-05 prot_P36165 [cytoplasm] → H+ [lipid particle] + oleate [lipid particle] + 1-acylglycerophosphocholine (16:0) [lipid particle]
   Genes: TGL4 [YKR089C]

280. PC phospholipase A2 (1-16:1, 2-18:1), lipid particle (No1) (r_3321No1)
   H2O [lipid particle] + phosphatidylcholine (1-16:1, 2-18:1) [lipid particle] + 2.25836e-05 prot_P36165 [cytoplasm] → H+ [lipid particle] + oleate [lipid particle] + 1-acylglycerophosphocholine (16:1) [lipid particle]
   Genes: TGL4 [YKR089C]

281. PC phospholipase A2 (1-18:0, 2-18:1), lipid particle (No1) (r_3322No1)
   H2O [lipid particle] + phosphatidylcholine (1-18:0, 2-18:1) [lipid particle] + 2.25836e-05 prot_P36165 [cytoplasm] → H+ [lipid particle] + oleate [lipid particle] + 1-acylglycerophosphocholine (18:0) [lipid particle]
   Genes: TGL4 [YKR089C]

282. PC phospholipase A2 (1-18:1, 2-18:1), lipid particle (No1) (r_3323No1)
   H2O [lipid particle] + phosphatidylcholine (1-18:1, 2-18:1) [lipid particle] + 2.25836e-05 prot_P36165 [cytoplasm] → H+ [lipid particle] + oleate [lipid particle] + 1-acylglycerophosphocholine (18:1) [lipid particle]
   Genes: TGL4 [YKR089C]

283. PE phospholipase A2 (1-16:0, 2-16:1), lipid particle (No1) (r_3324No1)
   H2O [lipid particle] + phosphatidylethanolamine (1-16:0, 2-16:1) [lipid particle] + 2.25836e-05 prot_P36165 [cytoplasm] → H+ [lipid particle] + palmitoleate [lipid particle] + 1-acylglycerophosphoethanolamine (16:0) [lipid particle]
   Genes: TGL4 [YKR089C]

284. PE phospholipase A2 (1-16:1, 2-16:1), lipid particle (No1) (r_3325No1)
   H2O [lipid particle] + phosphatidylethanolamine (1-16:1, 2-16:1) [lipid particle] + 2.25836e-05 prot_P36165 [cytoplasm] → H+ [lipid particle] + palmitoleate [lipid particle] + 1-acylglycerophosphoethanolamine (16:1) [lipid particle]
   Genes: TGL4 [YKR089C]

285. PE phospholipase A2 (1-18:0, 2-16:1), lipid particle (No1) (r_3326No1)
   H2O [lipid particle] + phosphatidylethanolamine (1-18:0, 2-16:1) [lipid particle] + 2.25836e-05 prot_P36165 [cytoplasm] → H+ [lipid particle] + palmitoleate [lipid particle] + 1-acylglycerophosphoethanolamine (18:0) [lipid particle]
   Genes: TGL4 [YKR089C]

286. PE phospholipase A2 (1-18:1, 2-16:1), lipid particle (No1) (r_3327No1)
   H2O [lipid particle] + phosphatidylethanolamine (1-18:1, 2-16:1) [lipid particle] + 2.25836e-05 prot_P36165 [cytoplasm] → H+ [lipid particle] + palmitoleate [lipid particle] + 1-acylglycerophosphoethanolamine (18:1) [lipid particle]
   Genes: TGL4 [YKR089C]

287. PE phospholipase A2 (1-16:0, 2-18:1), lipid particle (No1) (r_3328No1)
   H2O [lipid particle] + phosphatidylethanolamine (1-16:0, 2-18:1) [lipid particle] + 2.25836e-05 prot_P36165 [cytoplasm] → H+ [lipid particle] + oleate [lipid particle] + 1-acylglycerophosphoethanolamine (16:0) [lipid particle]
   Genes: TGL4 [YKR089C]

288. PE phospholipase A2 (1-16:1, 2-18:1), lipid particle (No1) (r_3329No1)
   H2O [lipid particle] + phosphatidylethanolamine (1-16:1, 2-18:1) [lipid particle] + 2.25836e-05 prot_P36165 [cytoplasm] → H+ [lipid particle] + oleate [lipid particle] + 1-acylglycerophosphoethanolamine (16:1) [lipid particle]
   Genes: TGL4 [YKR089C]

289. PE phospholipase A2 (1-18:0, 2-18:1), lipid particle (No1) (r_3330No1)
   H2O [lipid particle] + phosphatidylethanolamine (1-18:0, 2-18:1) [lipid particle] + 2.25836e-05 prot_P36165 [cytoplasm] → H+ [lipid particle] + oleate [lipid particle] + 1-acylglycerophosphoethanolamine (18:0) [lipid particle]
   Genes: TGL4 [YKR089C]

290. PE phospholipase A2 (1-18:1, 2-18:1), lipid particle (No1) (r_3331No1)
   H2O [lipid particle] + phosphatidylethanolamine (1-18:1, 2-18:1) [lipid particle] + 2.25836e-05 prot_P36165 [cytoplasm] → H+ [lipid particle] + oleate [lipid particle] + 1-acylglycerophosphoethanolamine (18:1) [lipid particle]
   Genes: TGL4 [YKR089C]

291. glycerol-3-phosphate dehydrogenase (fad) (No1) (r_0490No1)
   FAD [mitochondrion] + glycerol 3-phosphate [mitochondrion] + 8.34168e-06 prot_P32191 [cytoplasm] → dihydroxyacetone phosphate [mitochondrion] + FADH2 [mitochondrion]
   Genes: GUT2 [YIL155C]

292. glycerol-3-phosphate dehydrogenase (NAD) (No1) (r_0492No1)
   dihydroxyacetone phosphate [mitochondrion] + H+ [mitochondrion] + NADH [mitochondrion] + 2.45821e-06 prot_P41911 [cytoplasm] → glycerol 3-phosphate [mitochondrion] + NAD [mitochondrion]
   Genes: GPD2 [YOL059W]

293. CDP-diacylglycerol synthase (1-16:0, 2-16:1), mitochondrial membrane (No1) (r_2440No1)
   phosphatidate (1-16:0, 2-16:1) [mitochondrial membrane] + CTP [mitochondrial membrane] + H+ [mitochondrial membrane] + 3.1141e-05 prot_P38221 [cytoplasm] → diphosphate [mitochondrial membrane] + CDP-diacylglycerol (1-16:0, 2-16:1) [mitochondrial membrane]
   Genes: CDS1 [YBR029C]

294. phosphatidylglycerolphosphate synthase (1-16:0, 2-16:1), mitochondrial membrane (No1) (r_2536No1)
   CDP-diacylglycerol (1-16:0, 2-16:1) [mitochondrial membrane] + glycerol 3-phosphate [mitochondrial membrane] + 0.000118708 prot_P25578 [cytoplasm] → H+ [mitochondrial membrane] + CMP [mitochondrial membrane] + 3-(3-sn-phosphatidyl)-sn-glycerol 1-phosphate (1-16:0, 2-16:1) [mitochondrial membrane]
   Genes: PGS1 [YCL004W]

295. PGP phosphatase (1-16:0, 2-16:1), mitochondrial membrane (No1) (r_2542No1)
   3-(3-sn-phosphatidyl)-sn-glycerol 1-phosphate (1-16:0, 2-16:1) [mitochondrial membrane] + H2O [mitochondrial membrane] + 1.15741e-05 prot_P38812 [cytoplasm] → phosphatidylglycerol (1-16:0, 2-16:1) [mitochondrial membrane] + phosphate [mitochondrial membrane]
   Genes: GEP4 [YHR100C]

296. CL synthase (1-16:0, 2-16:1, 3-16:0, 4-16:1), mitochondrial membrane (No1) (r_2548No1)
   CDP-diacylglycerol (1-16:0, 2-16:1) [mitochondrial membrane] + phosphatidylglycerol (1-16:0, 2-16:1) [mitochondrial membrane] + 0.135369 prot_Q07560 [cytoplasm] → H+ [mitochondrial membrane] + CMP [mitochondrial membrane] + cardiolipin (1-16:0, 2-16:1, 3-16:0, 4-16:1) [mitochondrial membrane]
   Genes: CRD1 [YDL142C]

297. CL (1-16:0, 2-16:1, 3-16:0, 4-16:1) phospholipase (1-position), mitochondrial membrane (No1) (r_2584No1)
   H2O [mitochondrial membrane] + cardiolipin (1-16:0, 2-16:1, 3-16:0, 4-16:1) [mitochondrial membrane] + 1.72533e-06 prot_P53264 [cytoplasm] → H+ [mitochondrial membrane] + monolysocardiolipin (2-16:1, 3-16:0, 4-16:1) [mitochondrial membrane] + palmitate [mitochondrial membrane]
   Genes: CLD1 [YGR110W]

298. MLCL (2-16:1, 3-16:0, 4-16:1):PC (1-16:0, 2-16:1) acyltransferase, mitochondrial membrane (No1) (r_2620No1)
   monolysocardiolipin (2-16:1, 3-16:0, 4-16:1) [mitochondrial membrane] + phosphatidylcholine (1-16:0, 2-16:1) [mitochondrial membrane] + 8.23045e-06 prot_Q06510 [cytoplasm] → cardiolipin (1-16:1, 2-16:1, 3-16:0, 4-16:1) [mitochondrial membrane] + 1-acylglycerophosphocholine (16:0) [mitochondrial membrane]
   Genes: TAZ1 [YPR140W]

299. CL (1-16:1, 2-16:1, 3-16:0, 4-16:1) phospholipase (3-position), mitochondrial membrane (No1) (r_2605No1)
   H2O [mitochondrial membrane] + cardiolipin (1-16:1, 2-16:1, 3-16:0, 4-16:1) [mitochondrial membrane] + 1.72533e-06 prot_P53264 [cytoplasm] → H+ [mitochondrial membrane] + palmitate [mitochondrial membrane] + monolysocardiolipin (1-16:1, 2-16:1, 4-16:1) [mitochondrial membrane]
   Genes: CLD1 [YGR110W]

300. MLCL (1-16:1, 2-16:1, 4-16:1):PC (1-16:0, 2-16:1) acyltransferase, mitochondrial membrane (No1) (r_2732No1)
   monolysocardiolipin (1-16:1, 2-16:1, 4-16:1) [mitochondrial membrane] + phosphatidylcholine (1-16:0, 2-16:1) [mitochondrial membrane] + 8.23045e-06 prot_Q06510 [cytoplasm] → cardiolipin (1-16:1, 2-16:1, 3-16:1, 4-16:1) [mitochondrial membrane] + 1-acylglycerophosphocholine (16:0) [mitochondrial membrane]
   Genes: TAZ1 [YPR140W]

301. MLCL (2-16:1, 3-16:1, 4-16:1):PC (1-16:0, 2-16:1) acyltransferase, mitochondrial membrane (reversible) (No1) (r_2628_REVNo1)
   cardiolipin (1-16:1, 2-16:1, 3-16:1, 4-16:1) [mitochondrial membrane] + 1-acylglycerophosphocholine (16:0) [mitochondrial membrane] + 8.23045e-06 prot_Q06510 [cytoplasm] → monolysocardiolipin (2-16:1, 3-16:1, 4-16:1) [mitochondrial membrane] + phosphatidylcholine (1-16:0, 2-16:1) [mitochondrial membrane]
   Genes: TAZ1 [YPR140W]

302. MLCL (2-16:1, 3-16:1, 4-16:1):PC (1-16:0, 2-16:1) acyltransferase, mitochondrial membrane (No1) (r_2628No1)
   monolysocardiolipin (2-16:1, 3-16:1, 4-16:1) [mitochondrial membrane] + phosphatidylcholine (1-16:0, 2-16:1) [mitochondrial membrane] + 8.23045e-06 prot_Q06510 [cytoplasm] → cardiolipin (1-16:1, 2-16:1, 3-16:1, 4-16:1) [mitochondrial membrane] + 1-acylglycerophosphocholine (16:0) [mitochondrial membrane]
   Genes: TAZ1 [YPR140W]

303. MLCL (2-16:1, 3-16:1, 4-16:1):PC (1-16:1, 2-16:1) acyltransferase, mitochondrial membrane (reversible) (No1) (r_2629_REVNo1)
   cardiolipin (1-16:1, 2-16:1, 3-16:1, 4-16:1) [mitochondrial membrane] + 1-acylglycerophosphocholine (16:1) [mitochondrial membrane] + 8.23045e-06 prot_Q06510 [cytoplasm] → monolysocardiolipin (2-16:1, 3-16:1, 4-16:1) [mitochondrial membrane] + phosphatidylcholine (1-16:1, 2-16:1) [mitochondrial membrane]
   Genes: TAZ1 [YPR140W]

304. MLCL (2-16:1, 3-16:1, 4-16:1):PC (1-16:1, 2-16:1) acyltransferase, mitochondrial membrane (No1) (r_2629No1)
   monolysocardiolipin (2-16:1, 3-16:1, 4-16:1) [mitochondrial membrane] + phosphatidylcholine (1-16:1, 2-16:1) [mitochondrial membrane] + 8.23045e-06 prot_Q06510 [cytoplasm] → cardiolipin (1-16:1, 2-16:1, 3-16:1, 4-16:1) [mitochondrial membrane] + 1-acylglycerophosphocholine (16:1) [mitochondrial membrane]
   Genes: TAZ1 [YPR140W]

305. MLCL (2-16:1, 3-16:1, 4-16:1):PC (1-18:0, 2-16:1) acyltransferase, mitochondrial membrane (reversible) (No1) (r_2630_REVNo1)
   cardiolipin (1-16:1, 2-16:1, 3-16:1, 4-16:1) [mitochondrial membrane] + 1-acylglycerophosphocholine (18:0) [mitochondrial membrane] + 8.23045e-06 prot_Q06510 [cytoplasm] → monolysocardiolipin (2-16:1, 3-16:1, 4-16:1) [mitochondrial membrane] + phosphatidylcholine (1-18:0, 2-16:1) [mitochondrial membrane]
   Genes: TAZ1 [YPR140W]

306. MLCL (2-16:1, 3-16:1, 4-16:1):PC (1-18:0, 2-16:1) acyltransferase, mitochondrial membrane (No1) (r_2630No1)
   monolysocardiolipin (2-16:1, 3-16:1, 4-16:1) [mitochondrial membrane] + phosphatidylcholine (1-18:0, 2-16:1) [mitochondrial membrane] + 8.23045e-06 prot_Q06510 [cytoplasm] → cardiolipin (1-16:1, 2-16:1, 3-16:1, 4-16:1) [mitochondrial membrane] + 1-acylglycerophosphocholine (18:0) [mitochondrial membrane]
   Genes: TAZ1 [YPR140W]

307. MLCL (2-16:1, 3-16:1, 4-16:1):PC (1-18:1, 2-16:1) acyltransferase, mitochondrial membrane (reversible) (No1) (r_2631_REVNo1)
   cardiolipin (1-16:1, 2-16:1, 3-16:1, 4-16:1) [mitochondrial membrane] + 1-acylglycerophosphocholine (18:1) [mitochondrial membrane] + 8.23045e-06 prot_Q06510 [cytoplasm] → monolysocardiolipin (2-16:1, 3-16:1, 4-16:1) [mitochondrial membrane] + phosphatidylcholine (1-18:1, 2-16:1) [mitochondrial membrane]
   Genes: TAZ1 [YPR140W]

308. MLCL (2-16:1, 3-16:1, 4-16:1):PC (1-18:1, 2-16:1) acyltransferase, mitochondrial membrane (No1) (r_2631No1)
   monolysocardiolipin (2-16:1, 3-16:1, 4-16:1) [mitochondrial membrane] + phosphatidylcholine (1-18:1, 2-16:1) [mitochondrial membrane] + 8.23045e-06 prot_Q06510 [cytoplasm] → cardiolipin (1-16:1, 2-16:1, 3-16:1, 4-16:1) [mitochondrial membrane] + 1-acylglycerophosphocholine (18:1) [mitochondrial membrane]
   Genes: TAZ1 [YPR140W]

309. MLCL (1-16:1, 2-16:1, 4-16:1):PC (1-16:0, 2-16:1) acyltransferase, mitochondrial membrane (reversible) (No1) (r_2732_REVNo1)
   cardiolipin (1-16:1, 2-16:1, 3-16:1, 4-16:1) [mitochondrial membrane] + 1-acylglycerophosphocholine (16:0) [mitochondrial membrane] + 8.23045e-06 prot_Q06510 [cytoplasm] → monolysocardiolipin (1-16:1, 2-16:1, 4-16:1) [mitochondrial membrane] + phosphatidylcholine (1-16:0, 2-16:1) [mitochondrial membrane]
   Genes: TAZ1 [YPR140W]

310. MLCL (1-16:1, 2-16:1, 4-16:1):PC (1-16:1, 2-16:1) acyltransferase, mitochondrial membrane (No1) (r_2733No1)
   monolysocardiolipin (1-16:1, 2-16:1, 4-16:1) [mitochondrial membrane] + phosphatidylcholine (1-16:1, 2-16:1) [mitochondrial membrane] + 8.23045e-06 prot_Q06510 [cytoplasm] → cardiolipin (1-16:1, 2-16:1, 3-16:1, 4-16:1) [mitochondrial membrane] + 1-acylglycerophosphocholine (16:1) [mitochondrial membrane]
   Genes: TAZ1 [YPR140W]

311. MLCL (1-16:1, 2-16:1, 4-16:1):PC (1-16:1, 2-16:1) acyltransferase, mitochondrial membrane (reversible) (No1) (r_2733_REVNo1)
   cardiolipin (1-16:1, 2-16:1, 3-16:1, 4-16:1) [mitochondrial membrane] + 1-acylglycerophosphocholine (16:1) [mitochondrial membrane] + 8.23045e-06 prot_Q06510 [cytoplasm] → monolysocardiolipin (1-16:1, 2-16:1, 4-16:1) [mitochondrial membrane] + phosphatidylcholine (1-16:1, 2-16:1) [mitochondrial membrane]
   Genes: TAZ1 [YPR140W]

312. MLCL (1-16:1, 2-16:1, 4-16:1):PC (1-18:0, 2-16:1) acyltransferase, mitochondrial membrane (No1) (r_2734No1)
   monolysocardiolipin (1-16:1, 2-16:1, 4-16:1) [mitochondrial membrane] + phosphatidylcholine (1-18:0, 2-16:1) [mitochondrial membrane] + 8.23045e-06 prot_Q06510 [cytoplasm] → cardiolipin (1-16:1, 2-16:1, 3-16:1, 4-16:1) [mitochondrial membrane] + 1-acylglycerophosphocholine (18:0) [mitochondrial membrane]
   Genes: TAZ1 [YPR140W]

313. MLCL (1-16:1, 2-16:1, 4-16:1):PC (1-18:0, 2-16:1) acyltransferase, mitochondrial membrane (reversible) (No1) (r_2734_REVNo1)
   cardiolipin (1-16:1, 2-16:1, 3-16:1, 4-16:1) [mitochondrial membrane] + 1-acylglycerophosphocholine (18:0) [mitochondrial membrane] + 8.23045e-06 prot_Q06510 [cytoplasm] → monolysocardiolipin (1-16:1, 2-16:1, 4-16:1) [mitochondrial membrane] + phosphatidylcholine (1-18:0, 2-16:1) [mitochondrial membrane]
   Genes: TAZ1 [YPR140W]

314. MLCL (1-16:1, 2-16:1, 4-16:1):PC (1-18:1, 2-16:1) acyltransferase, mitochondrial membrane (No1) (r_2735No1)
   monolysocardiolipin (1-16:1, 2-16:1, 4-16:1) [mitochondrial membrane] + phosphatidylcholine (1-18:1, 2-16:1) [mitochondrial membrane] + 8.23045e-06 prot_Q06510 [cytoplasm] → cardiolipin (1-16:1, 2-16:1, 3-16:1, 4-16:1) [mitochondrial membrane] + 1-acylglycerophosphocholine (18:1) [mitochondrial membrane]
   Genes: TAZ1 [YPR140W]

315. MLCL (1-16:1, 2-16:1, 4-16:1):PC (1-18:1, 2-16:1) acyltransferase, mitochondrial membrane (reversible) (No1) (r_2735_REVNo1)
   cardiolipin (1-16:1, 2-16:1, 3-16:1, 4-16:1) [mitochondrial membrane] + 1-acylglycerophosphocholine (18:1) [mitochondrial membrane] + 8.23045e-06 prot_Q06510 [cytoplasm] → monolysocardiolipin (1-16:1, 2-16:1, 4-16:1) [mitochondrial membrane] + phosphatidylcholine (1-18:1, 2-16:1) [mitochondrial membrane]
   Genes: TAZ1 [YPR140W]

316. MLCL (1-16:1, 2-16:1, 4-16:1):PC (1-16:0, 2-18:1) acyltransferase, mitochondrial membrane (No1) (r_2736No1)
   monolysocardiolipin (1-16:1, 2-16:1, 4-16:1) [mitochondrial membrane] + phosphatidylcholine (1-16:0, 2-18:1) [mitochondrial membrane] + 8.23045e-06 prot_Q06510 [cytoplasm] → cardiolipin (1-16:1, 2-16:1, 3-18:1, 4-16:1) [mitochondrial membrane] + 1-acylglycerophosphocholine (16:0) [mitochondrial membrane]
   Genes: TAZ1 [YPR140W]